One subsystem of Path2Models BMID000000142558, a genome-scale metabolic model of Bacillus amyloliquefaciens IT-45: 5 reactions and 8 genes.
The model assigns no subsystems; reactions are grouped by the KEGG pathway of their KEGG reaction, so a group may be only a fragment of its pathway. Arrows are two-way because the pipeline did not curate directions.

- H2O + crotonoyl-CoA(4-) ⇌ (S)-3-hydroxybutanoyl-CoA(4-) in the intracellular. (S)-3-Hydroxybutanoyl-CoA hydro-lyase (EC 4.2.1.-, 4.2.1.116, 4.2.1.17, 4.2.1.55), encoded by KSO_006250.
- H(+) + acetoacetyl-CoA(4-) + NADPH ⇌ (S)-3-hydroxybutanoyl-CoA(4-) + NADP(+) in the intracellular. (S)-3-Hydroxybutanoyl-CoA:NADP+ oxidoreductase (EC 1.1.1.157, 1.1.1.35), encoded by KSO_008175 or KSO_004185.
- CoA + acetoacetyl-CoA(4-) ⇌ 2 acetyl-CoA(4-) in the intracellular. Acetyl-CoA:acetyl-CoA C-acetyltransferase (EC 2.3.1.16, 2.3.1.9), encoded by KSO_008170 or KSO_014590.
- H(+) + 2-(carboxylatomethyl)-5-oxo-2,5-dihydro-2-furoate(2-) ⇌ CO(2) + 5-oxo-4,5-dihydro-2-furylacetate in the intracellular. 4-Carboxymuconolactone carboxy-lyase (EC 4.1.1.44), encoded by KSO_000185 or KSO_003775.
- (3E)-2-oxohex-3-enedioate ⇌ (3E)-2-oxohex-3-enedioate in the intracellular. R03966 (EC 5.3.2.-, 5.3.2.6), encoded by KSO_001705.

Subsystem: Benzoate degradation